One subsystem of Eubacterium_hallii_DSM_3353_kbase_refined (hzauzqy/Exogenous-Nutrients), a genome-scale metabolic model of Anaerobutyricum hallii DSM 3353: 3 reactions and 4 genes.

- L-cysteinylglycine + Water -> L-cysteine + Glycine in the cytosol. Alanyl Aminopeptidase (Cys-Gly) (EC 3.4.11.1, 3.4.11.2, 3.4.11.23), encoded by Eubacterium_hallii_DSM_3353.fna_assembly.RAST.CDS.2907 or Eubacterium_hallii_DSM_3353.fna_assembly.RAST.CDS.2505 or Eubacterium_hallii_DSM_3353.fna_assembly.RAST.CDS.395.
- ATP + L-cysteine + L-glutamate -> ADP + gamma-L-Glutamyl-L-cysteine + proton + hydrogenphosphate in the cytosol. Gamma-Glutamylcysteine Synthetase (EC 6.3.2.2), encoded by Eubacterium_hallii_DSM_3353.fna_assembly.RAST.CDS.1331.
- L-cysteinylglycine + L-glutamate -> Reduced glutathione + Water in the cytosol. Gamma-glutamyltransferase, no gene assigned.

Genes: Eubacterium_hallii_DSM_3353.fna_assembly.RAST.CDS.2907, Eubacterium_hallii_DSM_3353.fna_assembly.RAST.CDS.2505, Eubacterium_hallii_DSM_3353.fna_assembly.RAST.CDS.395, Eubacterium_hallii_DSM_3353.fna_assembly.RAST.CDS.1331

Subsystem: Glutathione metabolism